SRR9220123.asm1 (Gibbons-Lab/2021_microbiome_course_data): Nicotinate and nicotinamide metabolism
Organism: an organism or community that the file does not name
3 reactions and 2 genes.
The model file names no subsystems; reactions are grouped by the subsystem or pathway that their identifiers have in BiGG, VMH, KEGG or MetaCyc, so a group may be only a fragment of its pathway.

reaction | equation | compartment | EC | gene rule | PMID
L-aspartate oxidase | L-Aspartate + NAD+ => 2 H+ + Iminoaspartate + NADH | cytosol | 1.4.1.21 | k141_197_26 | -
L-aspartate oxidase | L-Aspartate + NADP+ => 2 H+ + Iminoaspartate + NADPH | cytosol | 1.4.1.21 | k141_197_26 | -
NAPRTase (rev) | H+ + Nicotinate + 5-Phospho-alpha-D-ribose 1-diphosphate <=> Nicotinate D-ribonucleotide + Diphosphate | cytosol | 2.4.2.11 | k141_42_114 | -

Genes: k141_197_26, k141_42_114